AGORA2 Staphylococcus aureus M0294: Biotin metabolism
Organism: Staphylococcus aureus M0294
4 reactions and 5 genes.

reaction | equation | compartment | EC | gene rule | PMID
8-amino-7-oxononanoate synthase | L-alanine + H+ + Pimeloyl-CoA ⇌ 8-Amino-7-oxononanoate + CO2 + CoA | cytosol | 2.3.1.47 | - | -
adenosylmethionine-8-amino-7-oxononanoate transaminase | 8-Amino-7-oxononanoate + S-Adenosyl-L-methionine ⇌ S-Adenosyl-4-methylthio-2-oxobutanoate + 7,8-Diaminononanoate | cytosol | 2.6.1.62 | 1303781.3.507.peg | -
biotin-carboxyl-carrier-protein:carbon-dioxide ligase (ADP-forming) | Holocarboxylase (biotin covalent bound to Lys residue of apoC) + ATP + Bicarbonate → ADP + Carboxybiotin-carboxyl-carrier protein + H+ + phosphate | cytosol | - | I890_RS15765 and I890_RS15100 and I890_RS15760 and unknown gene | -
Biotin synthase | S-Adenosyl-L-methionine + Dethiobiotin + Sulfur → Biotin + 5-Deoxyadenosine + H+ + L-methionine | cytosol | 2.8.1.6 | 1303781.3.506.peg | -

Genes: 1303781.3.507.peg, I890_RS15765, I890_RS15100, I890_RS15760, 1303781.3.506.peg